Viral life cycle - HIV-1 - Corynebacterium ulcerans BR-AD22
KEGG pathway cul03250
Organism: Corynebacterium ulcerans BR-AD22 (Prokaryotes > Bacteria > Actinomycetota > Corynebacterium)
Derived from the reference map by orthology, which does not show that the pathway is active here.
Class: Genetic Information Processing > Information processing in viruses

[Genes]
* ppiA (CULC22_00017): peptidyl-prolyl cis-trans isomerase [K03767; EC 5.2.1.8]
